AGORA2 Lactococcus garvieae UNIUD074: Bile acid metabolism
Organism: Lactococcus garvieae UNIUD074
3 reactions and 3 genes.
Reactions are grouped by the subsystem they have in other AGORA2 strains.

reaction | equation | compartment | EC | gene rule | PMID
DHOCEHL: 7alpha,12alpha-dihydroxy-3-oxochol-4-enoate hydro-lyase | 7alpha,12alpha-Dihydroxy-3-oxochol-4-enoate <-> H2O + 12alpha-Hydroxy-3-oxochola-4,6-dienoate | cytoplasm | - | eno | -
GDCABSHe: Glycodeoxycholate hydrolysis by bile salt hydrolase (EC 3.5.1.24) | Glycodeoxycholic Acid + H2O -> deoxycholic acid + Glycine + H+ | extracellular | - | WP_019299011.1 or GEQ_RS0105625 | -
TDCABSHe: Taurodeoxycholate hydrolysis by bile salt hydrolase (EC 3.5.1.24) | H2O + Taurodeoxycholic acid -> deoxycholic acid + Taurine | extracellular | - | GEQ_RS0105625 or WP_019299011.1 | -